Lactobacillus paracollinoides DSM 15502 = JCM 11969 (Tjmoutinho/Lactobacillus): Fructose and mannose metabolism
Organism: Secundilactobacillus paracollinoides DSM 15502 = JCM 11969
4 reactions and 4 genes.
The model file names no subsystems; reactions are grouped by the subsystem or pathway that their identifiers have in BiGG, VMH, KEGG or MetaCyc, so a group may be only a fragment of its pathway.

1. ATP:D-glyceraldehyde 3-phosphotransferase (rxn00780_c), EC 2.7.1.28
   ATP + D-Glyceraldehyde ⇌ ADP + H+ + Glyceraldehyde3-phosphate  (cytosol)
   Genes: 1423785_._4_._peg_._3153

2. ATP:D-fructose 1-phosphotransferase (rxn00627_c), EC 2.7.1.3
   ATP + D-Fructose ⇌ ADP + H+ + D-fructose-1-phosphate  (cytosol)
   Genes: 1423785_._4_._peg_._1286

3. ATP:D-fructose-1-phosphate 6-phosphotransferase (rxn01492_c), EC 2.7.1.56
   ATP + D-fructose-1-phosphate ⇌ ADP + H+ + D-fructose-1,6-bisphosphate  (cytosol)
   Genes: 1423785_._4_._peg_._2881

4. L-Rhamnulose-1-phosphate lactaldehyde-lyase (rxn01621_c), EC 4.1.2.19
   L-Rhamnulose 1-phosphate ⇌ Glycerone-phosphate + L-Lactaldehyde  (cytosol)
   Genes: 1423785_._4_._peg_._1807